bin15.mdl (vicru93/Community-scale-metabolic-modelling-in-AD): Inorganic Ion Transport and Metabolism
Organism: an organism or community that the file does not name
10 reactions and 7 genes.
The model file names no subsystems; reactions are grouped by the subsystem or pathway that their identifiers have in BiGG, VMH, KEGG or MetaCyc, so a group may be only a fragment of its pathway.

- H2O [cytosol] + ATP [cytosol] + Cd2+ [cytosol] → ADP [cytosol] + Phosphate [cytosol] + H+ [cytosol] + Cd2+ [extracellular space]. Cadmium-translocating P-type ATPase (EC 3.6.3.46, 3.6.3.3), encoded by bin15.fa_assembly.RAST.CDS.887 and bin15.fa_assembly.RAST.CDS.1049 and bin15.fa_assembly.RAST.CDS.589.
- H+ [extracellular space] + K+ [extracellular space] ⇌ H+ [cytosol] + K+ [cytosol]. potassium irreversible transport via proton symporter (EC 2.A.37.-.-), encoded by (bin15.fa_assembly.RAST.CDS.2082_mRNA and bin15.fa_assembly.RAST.CDS.2082) or (bin15.fa_assembly.RAST.CDS.2083_mRNA and bin15.fa_assembly.RAST.CDS.2083).
- H2O [cytosol] + ATP [cytosol] + Hg2+ [cytosol] → ADP [cytosol] + Phosphate [cytosol] + H+ [cytosol] + Hg2+ [extracellular space]. Mercury (Hg+2) ABC transporter (periplasm), encoded by bin15.fa_assembly.RAST.CDS.887 and bin15.fa_assembly.RAST.CDS.1049 and bin15.fa_assembly.RAST.CDS.589.
- H2O [cytosol] + ATP [cytosol] + fe3 [extracellular space] → ADP [cytosol] + Phosphate [cytosol] + H+ [cytosol] + fe3 [cytosol]. ATP phosphohydrolase (ferric-ion-transporting) (EC 3.6.3.30), no gene assigned.
- O2 [extracellular space] → O2 [cytosol]. O2 transport via diffusion, no gene assigned.
- Enterobactin + fe3 ⇌ Fe-enterochlin in the extracellular space. enterobactin Fe(III) binding (spontaneous), no gene assigned.
- NO [cytosol] ⇌ NO [extracellular space]. nitric oxide transport via diffusion (extracellular to periplasm), no gene assigned.
- Nitrous oxide [cytosol] ⇌ Nitrous oxide [extracellular space]. nitrious oxide transport via diffusion (extracellular to periplasm), no gene assigned.
- H+ [extracellular space] + Nitrite [extracellular space] → Nitrite [cytosol] + H+ [cytosol]. nitrite transport in via proton symport, reversible, no gene assigned.
- H+ [cytosol] + 2 Cl- [extracellular space] → H+ [extracellular space] + 2 Cl- [cytosol]. Chloride/proton antiport, no gene assigned.